One subsystem of AGORA2 Clostridioides difficile QCD 66c26, a genome-scale metabolic model of Clostridioides difficile QCD 66c26, version 2.01: 16 reactions and 27 genes.

- 5-amino-1-(5-phospho-D-ribosyl)imidazole-4-carboxylate + H+ → 5-amino-1-(5-phospho-D-ribosyl)imidazole + CO2 in the cytosol. 5aizc decarboxylase (EC 4.1.1.21), encoded by (QAC_RS0201410 and unknown gene) or QAC_RS0201410.
- 5-Hydroxyisourate + H2O ⇌ 5-Hydroxy-2-oxo-4-ureido-2,5-dihydro-1H-imidazole-5-carboxylate + H+ in the cytosol. 5-Hydroxyisourate amidohydrolase, encoded by QAC_RS0207525 or WP_009892288.1 or KNZ77_RS07485.
- 5-Hydroxy-2-oxo-4-ureido-2,5-dihydro-1H-imidazole-5-carboxylate + H+ → Allantoin + CO2 in the cytosol. 2-oxo-4-hydroxy-4-carboxy-5-ureidoimidazoline decarboxylase (EC 4.1.1.97), encoded by WP_009893631.1.
- Adenosine + H2O + H+ → Inosine + Ammonium in the cytosol. Adenosine Deaminase (EC 3.5.4.4), encoded by QAC_RS0209020 or WP_009889699.1.
- Inosine + phosphate ⇌ Hypoxanthine + alpha-D-Ribose 1-phosphate in the cytosol. Purine-Nucleoside Phosphorylase (Inosine) (EC 2.4.2.1, 2.4.2.15), encoded by QAC_RS0205895 or KNZ77_RS05985 or nadC.
- Deoxyinosine + phosphate ⇌ 2-Deoxy-D-ribose 1-phosphate + Hypoxanthine in the cytosol. Purine-Nucleoside Phosphorylase (Deoxyinosine) (EC 2.4.2.1, 2.4.2.4), encoded by QAC_RS0205895 or KNZ77_RS05985.
- 2-deoxyadenosine + phosphate ⇌ 2-Deoxy-D-ribose 1-phosphate + Adenine in the cytosol. Purine-Nucleoside Phosphorylase (Deoxyadenosine) (EC 2.4.2.1), encoded by QAC_RS0205895 or KNZ77_RS05985.
- Deoxyguanosine + phosphate ⇌ 2-Deoxy-D-ribose 1-phosphate + Guanine in the cytosol. Purine-Nucleoside Phosphorylase (Deoxyguanosine) (EC 2.4.2.1, 2.4.2.4), encoded by QAC_RS0205895 or KNZ77_RS05985.
- Guanine + H2O + H+ → Ammonium + Xanthine in the cytosol. Guanine Deaminase (EC 3.5.4.3), encoded by (QAC_RS0216030 or QAC_RS0208590 or QAC_RS0210500) or (QAC_RS0209020 or WP_009889699.1).
- 5-Phospho-alpha-D-ribose 1-diphosphate + Xanthine → Diphosphate + Xanthosine 5-phosphate in the cytosol. xanthine phosphoribosyltransferase (EC 2.4.2.22, 2.4.2.8), encoded by (QAC_RS0216335 or QAC_RS0213585) or (KNZ77_RS11435 or QAC_RS0211715).
- H2O + NAD+ + Xanthine → H+ + NADH + Urate in the cytosol. Xanthine:NAD+ Oxidoreductase (EC 1.17.1.4), encoded by (QAC_RS0210490 or QAC_RS0210460) and (QAC_RS0210525 or QAC_RS0216010) and (QAC_RS0210530 or QAC_RS0210495 or QAC_RS0216010).
- phosphate + Urate-3-ribonucleoside ⇌ alpha-D-Ribose 1-phosphate + Urate in the cytosol. Urate-3-ribonucleoside:orthophosphate D-ribosyltransferase, encoded by WP_009892935.1 or QAC_RS0205900.
- Nebularine + phosphate ⇌ Purine + alpha-D-Ribose 1-phosphate in the cytosol. Purine nucleoside:orthophosphate ribosyltransferase, encoded by KNZ77_RS05985.
- Guanosine + phosphate ⇌ Guanine + alpha-D-Ribose 1-phosphate in the cytosol. Purine-Nucleoside Phosphorylase (Guanosine) (EC 2.4.2.1, 2.4.2.15), encoded by QAC_RS0205895 or KNZ77_RS05985 or nadC.
- Adenosine + H2O → Adenine + D-ribose in the cytosol. adenosine hydrolase (EC 3.2.2.8), encoded by WP_009889571.1.
- H2O + IMP → Inosine + phosphate in the cytosol. 5-Nucleotidase (IMP) (EC 3.1.3.5, 3.1.3.99), encoded by QAC_RS0212795.

Genes: QAC_RS0201410, QAC_RS0207525, WP_009892288.1, KNZ77_RS07485, QAC_RS0209020, WP_009889699.1, WP_009889571.1, WP_009893631.1, QAC_RS0216030, QAC_RS0208590, QAC_RS0210500, QAC_RS0212795, KNZ77_RS05985, QAC_RS0205895, nadC, WP_009892935.1, QAC_RS0205900, QAC_RS0216335, QAC_RS0213585, KNZ77_RS11435, QAC_RS0211715, QAC_RS0210490, QAC_RS0210460, QAC_RS0210525, QAC_RS0216010, QAC_RS0210530, QAC_RS0210495

Subsystem: Purine catabolism